Limonene and pinene degradation in Robinsoniella peoriensis
Subsystem of 180332.6 (emmamglass/ProbioticsAndWomensHealth), a genome-scale metabolic model of Robinsoniella peoriensis. It holds 3 reactions and 6 genes.
The model file names no subsystems; reactions are grouped by the subsystem or pathway that their identifiers have in BiGG, VMH, KEGG or MetaCyc, so a group may be only a fragment of its pathway.
Identifiers like lmoi:VV02_16325 are KEGG genes, often of other species, which seem to stand in for this genome's matching genes.

reaction | equation | compartment | EC | gene rule | PMID
rxn14136_c: 4-isopropenyl-7-methyloxepan-2-one lactonohydrolase | (4S,7R)-4-Isopropenyl-7-methyl-2-oxo-oxepanone + H2O => (3S)-6-Hydroxy-3-isopropenyl-heptanoate + H+ | cytosol | 3.1.1.83 | lmoi:VV02_16325 or lmoi:VV02_08280 or rix:RO1_04110 | -
rxn02772_c: Perillyl-alcohol:NAD+ oxidoreductase | Perillyl alcohol + NAD <=> Perillaldehyde + NADH + H+ | cytosol | 1.1.1.144 | ag:AAC25032 | -
rxn04234_c: Aldehyde:NAD+ oxidoreductase | Perillaldehyde + H2O + NAD <=> Perillic acid + NADH + 2 H+ | cytosol | 1.2.1.3 | ddh:Desde_0807 or awo:Awo_c33720 | -

Genes: lmoi:VV02_16325, lmoi:VV02_08280, rix:RO1_04110, ddh:Desde_0807, awo:Awo_c33720, ag:AAC25032